Folate Metabolism in Desulfovibrio cf magneticus IFRC170
Subsystem of EMBL GEMs Desulfovibrio cf magneticus IFRC170, a genome-scale metabolic model of Desulfovibrio cf magneticus IFRC170. It holds 7 reactions and 4 genes.
The model file names no subsystems; reactions are grouped by the subsystem or pathway that their identifiers have in BiGG, VMH, KEGG or MetaCyc, so a group may be only a fragment of its pathway.

1. Alkaline phosphatase  Dihydroneopterin (AKP1), EC 3.1.3.1
   2-Amino-4-hydroxy-6-(erythro-1,2,3-trihydroxypropyl)dihydropteridine triphosphate + 3 H2O => Dihydroneopterin + 2 H+ + 3 Phosphate  (cytosol)
   Genes: WP_024823530.1

2. Glycolaldehyde dehydrogenase (GCALDD), EC 1.2.1.21
   Glycolaldehyde + H2O + Nicotinamide adenine dinucleotide => Glycolate + 2 H+ + Nicotinamide adenine dinucleotide - reduced  (cytosol)

3. Methylenetetrahydrofolate dehydrogenase (NADP) (MTHFD), EC 1.5.1.5
   5,10-Methylenetetrahydrofolate + Nicotinamide adenine dinucleotide phosphate <=> 5,10-Methenyltetrahydrofolate + Nicotinamide adenine dinucleotide phosphate - reduced  (cytosol)
   Genes: WP_024823216.1

4. Methenyltetrahydrofolate cyclohydrolase (MTHFC), EC 3.5.4.9
   H2O + 5,10-Methenyltetrahydrofolate <=> 10-Formyltetrahydrofolate + H+  (cytosol)
   Genes: WP_024823216.1

5. Formyltetrahydrofolate deformylase (FTHFD), EC 3.5.1.10
   10-Formyltetrahydrofolate + H2O => Formate + H+ + 5,6,7,8-Tetrahydrofolate  (cytosol)
   Genes: WP_024825625.1

6. Formate-tetrahydrofolate ligase (FTHFLi), EC 6.3.4.3
   ATP + Formate + 5,6,7,8-Tetrahydrofolate => 10-Formyltetrahydrofolate + ADP + Phosphate  (cytosol)
   Genes: WP_024823216.1

7. 5 10 methylenetetrahydrofolatereductase  NADPH (MTHFR3), EC 1.5.1.20
   2 H+ + 5,10-Methylenetetrahydrofolate + Nicotinamide adenine dinucleotide phosphate - reduced => 5-Methyltetrahydrofolate + Nicotinamide adenine dinucleotide phosphate  (cytosol)
   Genes: WP_024825887.1